Carnobacterium_maltaromaticum_S41_bc36_testmultiplegenomes (TheMEMOLab/SalmonMicrobialGenomeAtlas_SMGA): Citrate cycle (TCA cycle)
Organism: Carnobacterium maltaromaticum
7 reactions and 10 genes.
The model file names no subsystems; reactions are grouped by the subsystem or pathway that their identifiers have in BiGG, VMH, KEGG or MetaCyc, so a group may be only a fragment of its pathway.

reaction | equation | compartment | EC | gene rule | PMID
R_rxn00250: Pyruvate carbon dioxide ligase ADP forming | ATP + Pyruvate + Bicarbonate <=> ADP + Phosphate + H+ + Oxaloacetate | cytosol | 6.4.1.1 | Carnobacterium_maltaromaticum_S41_bc36__testmultiplegenomes.RAST.CDS.3300 or Carnobacterium_maltaromaticum_S41_bc36__testmultiplegenomes.RAST.CDS.1591 or Carnobacterium_maltaromaticum_S41_bc36__testmultiplegenomes.RAST.CDS.3301 | -
R_rxn00256: acetyl CoA oxaloacetate C acetyltransferase thioester hydrolysing | H2O + Acetyl-CoA + Oxaloacetate => H+ + Coenzyme A + Citrate | cytosol | 2.3.3.1, 2.3.3.16, 2.3.3.3 | Carnobacterium_maltaromaticum_S41_bc36__testmultiplegenomes.RAST.CDS.1950 or Carnobacterium_maltaromaticum_S41_bc36__testmultiplegenomes.RAST.CDS.1585 | -
R_rxn00974: citrate hydro lyase cis aconitate forming | Citrate <=> H2O + Cis-Aconitate | cytosol | 4.2.1.3, 4.2.1.4 | Carnobacterium_maltaromaticum_S41_bc36__testmultiplegenomes.RAST.CDS.1583 or Carnobacterium_maltaromaticum_S41_bc36__testmultiplegenomes.RAST.CDS.1584 | -
R_rxn01388: isocitrate hydro lyase cis aconitate forming | Isocitrate <=> H2O + Cis-Aconitate | cytosol | 4.2.1.3 | Carnobacterium_maltaromaticum_S41_bc36__testmultiplegenomes.RAST.CDS.1583 or Carnobacterium_maltaromaticum_S41_bc36__testmultiplegenomes.RAST.CDS.1584 | -
R_rxn00799: S malate hydro lyase fumarate forming | L-Malate <=> H2O + Fumarate | cytosol | 4.2.1.2 | Carnobacterium_maltaromaticum_S41_bc36__testmultiplegenomes.RAST.CDS.1237 or Carnobacterium_maltaromaticum_S41_bc36__testmultiplegenomes.RAST.CDS.1236 | -
R_rxn01387: Isocitrate NADP plus oxidoreductase | Nicotinamide adenine dinucleotide phosphate + Isocitrate <=> H+ + Nicotinamide adenine dinucleotide phosphate - reduced + Oxalatosuccinate(3-) | cytosol | 1.1.1.42 | Carnobacterium_maltaromaticum_S41_bc36__testmultiplegenomes.RAST.CDS.1586 | -
R_rxn00199: oxalosuccinate carboxy lyase 2 oxoglutarate forming | H+ + Oxalatosuccinate(3-) => CO2 + 2-Oxoglutarate | cytosol | 1.1.1.42, 4.1.1.- | Carnobacterium_maltaromaticum_S41_bc36__testmultiplegenomes.RAST.CDS.1586 | -